filtered-Reactions.tbl (DriesClose/Validation-PaRMMoSaHN): reductive acetyl coenzyme A pathway I (homoacetogenic bacteria)
Organism: an organism or community that the file does not name
3 reactions and 2 genes.

1. Formate:tetrahydrofolate ligase (ADP-forming), EC 6.3.4.3
   ATP + Formate + Tetrahydrofolate => Phosphate + ADP + 10-Formyltetrahydrofolate  (cytosol)
   Genes: MAHDIM_05765

2. 5,10-Methenyltetrahydrofolate 5-hydrolase(decyclizing), EC 3.5.4.9
   H2O + 5-10-Methenyltetrahydrofolate <=> H+ + 10-Formyltetrahydrofolate  (cytosol)
   Genes: MAHDIM_05015

3. 5,10-methylenetetrahydrofolate:NADP+ oxidoreductase, EC 1.5.1.5
   NADP + 5-10-Methylenetetrahydrofolate <=> NADPH + 5-10-Methenyltetrahydrofolate  (cytosol)
   Genes: MAHDIM_05015